Pathway: Bacterial secretion system - Vibrio cholerae O1 MJ-1236
KEGG pathway vcj03070
Organism: Vibrio cholerae O1 MJ-1236 (Prokaryotes > Bacteria > other Gammaproteobacteria > Vibrio)
Projected from a reference pathway through KEGG orthologs, so not all of it need apply to this organism.
Class: Environmental Information Processing > Membrane transport

Genes:
- VCD_001919: type I secretion TolC precursor [K12340]
- VCD_002770: outer membrane protein [K12340]
- VCD_002811: outer membrane protein [K12340]
- VCD_001634: general secretion pathway protein
- VCD_001633: general secretion pathway protein
